indole-3-acetate biosynthesis III (bacteria) in Isoalcanivorax pacificus
Subsystem of Alcanivorax-pacificus (paromita98/RECONSTRUCTION-OF-GENOME-SCALE-METABOLIC-MODEL), a genome-scale metabolic model of Isoalcanivorax pacificus. It holds 7 reactions and 1 gene.

1. Acetamide amidohydrolase, EC 3.5.1.4
   H2O + Acetamide -> NH3 + Acetate  (cytosol)
   Genes: NZ_CP004387_1_768322_766931

2. 2-phenylacetamide amidohydrolase, EC 3.5.1.4
   H2O + H+ + 2-Phenylacetamide -> NH3 + PACT  (cytosol)
   Genes: NZ_CP004387_1_768322_766931

3. Indole-3-acetamide amidohydrolase, EC 3.5.1.4
   H2O + Indole-3-acetamide -> NH3 + Indoleacetate  (cytosol)
   Genes: NZ_CP004387_1_768322_766931

4. 4-Guanidinobutanamide amidohydrolase, EC 3.5.1.4
   H2O + 4-Guanidinobutanamide -> NH3 + 4-Guanidinobutanoate  (cytosol)
   Genes: NZ_CP004387_1_768322_766931

5. AMID5, EC 3.5.1.4
   H2O + Acrylamide -> NH3 + Acrylate  (cytosol)
   Genes: NZ_CP004387_1_768322_766931

6. Acylamide aminohydrolase, EC 3.5.1.4
   H2O + Benzamide -> NH3 + Benzoate  (cytosol)
   Genes: NZ_CP004387_1_768322_766931

7. Monocarboxylic acid amide amidohydrolase, EC 3.5.1.4
   H2O + Monocarboxylic acid amide -> NH3 + Carboxylic acid  (cytosol)
   Genes: NZ_CP004387_1_768322_766931